One subsystem of tarmodcandida (hongzhonglu/AlphaGEM), a genome-scale metabolic model of Saccharomyces cerevisiae S288C: 16 reactions and 9 genes.

1. D-arabinose 1-dehydrogenase (NAD), EC 1.1.1.116
   D-arabinose + NAD => D-arabinono-1,4-lactone + H+ + NADH  (cytosol)
   Genes: A0A1D8PL15
   Evidence: PMID 17097644

2. D-arabinono-1,4-lactone oxidase, EC 1.1.3.37
   D-arabinono-1,4-lactone + oxygen => dehydro-D-arabinono-1,4-lactone + H+ + hydrogen peroxide  (cytosol)
   Genes: O93852
   Evidence: PMID 10508108
   Note: model.S(601,283) curated (PR #222) | rxnDirection curated (PR #227)

3. S-formylglutathione hydralase, EC 3.1.2.12
   H2O + S-formylglutathione => formate + glutathione + H+  (cytosol)
   Genes: A0A1D8PU04
   Note: rxnDirection curated (PR #227)

4. 2-Deoxy-D-glucose 6-phosphate phosphohydrolase, EC 3.1.3.68
   H2O + 2-deoxy-D-glucose 6-phosphate <=> phosphate + 2-deoxy-D-glucose  (cytosol)
   Genes: A0A1D8PPR2
   Note: added after new annotation (PR #142)

5. urea hydro-lyase (cyanamide-forming), EC 4.2.1.69
   urea <=> H2O + Cyanamide  (cytosol)
   Genes: Q5ALX7
   Note: added after new annotation (PR #142)

6. 4-nitrophenyl phosphate phosphohydrolase, EC 3.1.3.41
   H2O + 4-nitrophenyl phosphate <=> H+ + phosphate + 4-nitrophenol  (cytosol)
   Genes: Q59WC5
   Note: added after new annotation (PR #142)

7. Probable amidase (EC 3.5.1.4)
   ammonium + Acrylic acid <=> H2O + Acrylamide  (cytosol)
   Genes: A0A1D8PPY3
   Note: added after new annotation (PR #142)

8. Fatty aldehyde dehydrogenase HFD1 (EC 1.2.1.3)
   H2O + NAD + trans-3-Chloroallyl aldehyde <=> 2 H+ + NADH + trans-3-Chloroacrylic acid  (cytosol)
   Genes: A0A1D8PC76
   Note: added after new annotation (PR #142) | model.S(942,3664) curated (PR #222) | model.S(947,3664) curated (PR #222)

9. Fatty aldehyde dehydrogenase HFD1 (EC 1.2.1.3)
   H2O + NAD + cis-3-Chloroallyl aldehyde <=> 2 H+ + NADH + cis-3-Chloroacrylic acid  (cytosol)
   Genes: A0A1D8PC76
   Note: added after new annotation (PR #142) | model.S(942,3665) curated (PR #222) | model.S(947,3665) curated (PR #222)

10. Chloroacetaldehyde:NAD+ oxidoreductase, EC 1.2.1.3
   H2O + NAD + Chloroacetaldehyde <=> 2 H+ + NADH + Chloroacetic acid  (cytosol)
   Genes: A0A1D8PC76
   Note: added after new annotation (PR #142) | model.S(601,3666) curated (PR #222)

11. Aldehyde:NAD+ oxidoreductase, EC 1.2.1.3
   H2O + NAD + Perillyl aldehyde <=> 2 H+ + NADH + Perillic acid  (cytosol)
   Genes: A0A1D8PC76
   Note: added after new annotation (PR #142) | model.S(601,3667) curated (PR #222)

12. beta-glucosidase (methyl-alpha-D-glucoside), EC 3.2.1.21
   H2O + methyl alpha-D-glucopyranoside <=> D-glucose + methanol  (cytosol)
   Note: added after the Biolog update (PR #149); seed:rxn09978;methyl alpha-D-glucopyranoside_C Source | MetaNetX ID curated (PR #220)

13. arabinose reductase (D-arabinose)
   D-arabinose + H+ + NADPH => NADP(+) + D-arabinitol  (cytosol)
   Note: added after the Biolog update (PR #149); D-arabinose_C Source

14. D-arabinose 1-dehydrogenase (NADP), EC 1.1.1.117
   D-arabinose + NADP(+) => D-arabinono-1,4-lactone + H+ + NADPH  (cytosol)
   Genes: A0A1D8PI24

15. Carboxylic ester hydrolases, EC 3.1.1.-, 3.1.1.2
   acetate + H+ + Hydroquinone => H2O + 4-hydroxyphenyl acetate  (cytosol)
   Note: metabolites observed in metabolomics data (PR #156)

16. 3-oxopropanoate carboxy-lyase, EC 4.1.1.-, 4.2.1.155
   H+ + 3-oxopropanoate => acetaldehyde + CO2  (cytosol)
   Note: metabolites observed in metabolomics data (PR #156)

Genes: O93852, A0A1D8PL15, A0A1D8PI24, A0A1D8PU04, A0A1D8PPR2, Q5ALX7, Q59WC5, A0A1D8PPY3, A0A1D8PC76

Subsystem: Alternate carbon metabolism